One subsystem of KBase model GCF_001412595.1, a genome-scale metabolic model of Massilia sp. WG5: 6 reactions and 17 genes.
The model file names no subsystems; reactions are grouped by the subsystem or pathway that their identifiers have in BiGG, VMH, KEGG or MetaCyc, so a group may be only a fragment of its pathway.

reaction | equation | compartment | EC | gene rule | PMID
dTTP:alpha-D-glucose-1-phosphate thymidylyltransferase | Glucose-1-phosphate + TTP <=> PPi + dTDPglucose | cytosol | 2.7.7.24 | AM586_RS22530 and AM586_RS25980 | -
dTDPglucose 4,6-hydro-lyase | dTDPglucose => H2O + dTDP-4-oxo-6-deoxy-D-glucose | cytosol | 4.2.1.46 | AM586_RS22540 and AM586_RS13420 and AM586_RS12295 | -
dTDP-4-dehydro-6-deoxy-D-glucose 3,5-epimerase | dTDP-4-oxo-6-deoxy-D-glucose <=> dTDP-4-oxo-L-rhamnose | cytosol | 5.1.3.13 | AM586_RS22525 | -
dTDP-6-deoxy-L-mannose:NADP+ 4-oxidoreductase | NADP + dTDP-rhamnose <=> NADPH + H+ + dTDP-4-oxo-L-rhamnose | cytosol | 1.1.1.133 | AM586_RS23705 and AM586_RS22535 and AM586_RS00155 and AM586_RS07630 and AM586_RS10225 and AM586_RS07055 | -
1D-myo-Inositol 3-phosphate phosphohydrolase | H2O + Inositol 3-phosphate => Phosphate + L-Inositol | cytosol | 3.1.3.25 | AM586_RS09800 | -
ATP:D-glucose 6-phosphotransferase | ATP + D-Glucose <=> ADP + H+ + D-glucose-6-phosphate | cytosol | 2.7.1.1, 2.7.1.2 | AM586_RS23300 and AM586_RS23280 and AM586_RS15730 and AM586_RS06685 | -

Genes: AM586_RS22525, AM586_RS22540, AM586_RS13420, AM586_RS12295, AM586_RS22530, AM586_RS25980, AM586_RS09800, AM586_RS23300, AM586_RS23280, AM586_RS15730, AM586_RS06685, AM586_RS23705, AM586_RS22535, AM586_RS00155, AM586_RS07630, AM586_RS10225, AM586_RS07055

Subsystem: Streptomycin biosynthesis